De Novo Triacylglycerol Biosynthesis TG(20:4(8Z,11Z,14Z,17Z)/24:1(15Z)/24:1(15Z)) (SMP0068183, PW069193)

Organism: Mus musculus
Category: Metabolite Pathway / Metabolic

Description:
A triglyceride (TG, triacylglycerol, TAG, or triacylglyceride) is an ester derived from glycerol and three fatty acids. Triglycerides are the main constituents of body fat in humans and other animals, as well as vegetable fat. They are also present in the blood to enable the bidirectional transference of adipose fat and blood glucose from the liver, and are a major component of human skin oils (Wikipedia). De novo biosynthesis of triglycerides is also known as the phosphatidic acid pathway, and it is mainly associated with the liver and adipose tissue. All membrane-localized enzymes are coloured dark green in the image. First, dihydroxyacetone phosphate (or glycerone phosphate) from glycolysis is used by the cytosolic enzyme glycerol-3-phosphate dehydrogenase [NAD(+)] to synthesize sn-glycerol 3-phosphate. Second, the mitochondrial outer membrane enzyme glycerol-3-phosphate acyltransferase esterifies an acyl-group to the sn-1 position of sn-glycerol 3-phosphate to form 1-acyl-sn-glycerol 3-phosphate (lysophosphatidic acid or LPA). The next three steps are localized to the endoplasmic reticulum membrane. The enzyme 1-acyl-sn-glycerol-3-phosphate acyltransferase converts LPA into phosphatidic acid (1,2-diacyl-sn-glycerol 3-phosphate) by esterifying an acyl-group to the sn-2 position of the glycerol backbone. Next, magnesium-dependent phosphatidate phosphatase catalyzes the conversion of phosphatidic acid into diacylglycerol. Last, the enzyme diacylglycerol O-acyltransferase synthesizes triacylglycerol from diacylglycerol and a fatty acyl-CoA.

Reactions and transport:
1. NADH + Dihydroxyacetone phosphate + Hydrogen Ion => NAD + Glycerol 3-phosphate; catalysed by Glycerol-3-phosphate dehydrogenase [NAD(+)], cytoplasmic (Gpd1)
2. Eicosatetraenoyl-CoA + Glycerol 3-phosphate => Coenzyme A + LPA(20:4(8Z,11Z,14Z,17Z)/0:0); catalysed by Glycerol-3-phosphate acyltransferase 1, mitochondrial (Gpam)
3. Transport: LPA(20:4(8Z,11Z,14Z,17Z)/0:0) [Mitochondrial Outer Membrane] => LPA(20:4(8Z,11Z,14Z,17Z)/0:0) [Endoplasmic Reticulum Membrane]
4. Nervonoyl-CoA + LPA(20:4(8Z,11Z,14Z,17Z)/0:0) => Coenzyme A + PA(20:4(8Z,11Z,14Z,17Z)/24:1(15Z)); catalysed by 1-acyl-sn-glycerol-3-phosphate acyltransferase beta (Agpat2)
5. Water + PA(20:4(8Z,11Z,14Z,17Z)/24:1(15Z)) => DG(20:4(8Z,11Z,14Z,17Z)/24:1(15Z)/0:0) + Phosphate; catalysed by Phosphatidate phosphatase LPIN1 (Lpin1)
6. Nervonoyl-CoA + DG(20:4(8Z,11Z,14Z,17Z)/24:1(15Z)/0:0) => Coenzyme A + TG(20:4(8Z,11Z,14Z,17Z)/24:1(15Z)/24:1(15Z)); catalysed by Diacylglycerol O-acyltransferase 1 (Dgat1)

Linked pathways:
Glycolysis via Dihydroxyacetone phosphate

Proteins:
Diacylglycerol O-acyltransferase 1 (Dgat1, Q9Z2A7); Glycerol-3-phosphate acyltransferase 1, mitochondrial (Gpam, Q61586); Phosphatidate phosphatase LPIN1 (Lpin1, Q91ZP3); 1-acyl-sn-glycerol-3-phosphate acyltransferase beta (Agpat2, Q8K3K7); Glycerol-3-phosphate dehydrogenase [NAD(+)], cytoplasmic (Gpd1, P13707)

Metabolites:
Coenzyme A; DG(20:4(8Z,11Z,14Z,17Z)/24:1(15Z)/0:0); Dihydroxyacetone phosphate; Eicosatetraenoyl-CoA; Glycerol 3-phosphate; Hydrogen Ion; LPA(20:4(8Z,11Z,14Z,17Z)/0:0); NAD; NADH; Nervonoyl-CoA; PA(20:4(8Z,11Z,14Z,17Z)/24:1(15Z)); Phosphate; TG(20:4(8Z,11Z,14Z,17Z)/24:1(15Z)/24:1(15Z)); Water

References:
PMID 8944226, PMID 3027100, PMID 3755721, PMID 3015943, PMID 11792863, PMID 11138012, PMID 16141072